One subsystem of 239935.2189 (emmamglass/ProbioticsAndWomensHealth), a genome-scale metabolic model of Akkermansia muciniphila: 17 reactions and 19 genes.
The model file names no subsystems; reactions are grouped by the subsystem or pathway that their identifiers have in BiGG, VMH, KEGG or MetaCyc, so a group may be only a fragment of its pathway.
Gene identifiers with a prefix, such as amu:Amuc_0169, appear to be sequence matches in KEGG and can belong to other species.

- KDO + CTP => CMP-KDO + PPi + H+ in the cytosol. CTP:3-deoxy-D-manno-octulosonate cytidylyltransferase (EC 2.7.7.38), encoded by amu:Amuc_0169 or lyj:FKV23_08795.
- KDO-lipid IV(A) + CMP-KDO <=> kdo2-lipid iva + CMP + H+ in the cytosol. Cmp-3-Deoxy-D-Manno-Oct-2-Ulosonate:(Kdo)-Lipid Iva 3-Deoxy-D-Manno-Oct-2-Ulosonate Transferase (EC 2.4.99.13), encoded by amu:Amuc_0474 or gdj:Gdia_3122.
- kdo2-lipid iva + Dodecanoyl-ACP <=> Lauroyl-KDO2-lipid IV(A) + ACP in the cytosol. LAUROYLACYLTRAN-RXN (EC 2.3.1.-, 2.3.1.241), encoded by amu:Amuc_1541.
- UDP-2,3-bis(3-hydroxytetradecanoyl)glucosamine + ACP <=> UDP-3-O-(beta-hydroxymyristoyl)-D-glucosamine + HMA in the cytosol. (3R)-3-Hydroxymyristoyl-[Acyl-Carrier Protein]:Udp-3-O-[(3R)-3-Hydroxymyristoyl]-Alpha-D-Glucosamine N-Acetyltransferase (EC 2.3.1.191), encoded by amu:Amuc_0406.
- UDP-3-O-(beta-hydroxymyristoyl)-N-acetylglucosamine + H2O <=> UDP-3-O-(beta-hydroxymyristoyl)-D-glucosamine + Acetate in the cytosol. LpxC deacetylase (EC 3.5.1.108), encoded by amu:Amuc_1918.
- UDP-N-acetylglucosamine + H+ + HMA <=> UDP-3-O-(beta-hydroxymyristoyl)-N-acetylglucosamine + ACP in the cytosol. (R)-3-Hydroxytetradecanoly-[Acyl-Carrier-Protein]:Udp-N-Acetyl-Glucosamine 3-O-(3-Hydroxytetradecanoyl)Transferase (EC 2.3.1.129), encoded by amu:Amuc_0180.
- CMP-KDO + Lipid IV(A) <=> KDO-lipid IV(A) + CMP + H+ in the cytosol. Cmp-3-Deoxy-D-Manno-Oct-2-Ulosonate:Lipid Iva 3-Deoxy-D-Manno-Oct-2-Ulosonate Transferase (EC 2.4.99.12), encoded by amu:Amuc_0474 or gdj:Gdia_3122.
- UDP-2,3-bis(3-hydroxytetradecanoyl)glucosamine + Lipid X <=> Lipid A disaccharide + UDP in the cytosol. Udp-2,3-Bis(3-Hydroxytetradecanoyl)Glucosamine:2,3-Bis-(3-Hydroxytetradecanoyl)-Alpha-D-Glucosaminyl-1-Phosphate 2,3-Bis(3-Hydroxytetradecanoyl)-Glucosaminyltransferase (EC 2.4.1.182), encoded by hmc:HYPMC_2860 or bacc:BRDCF_p905 or amu:Amuc_2052.
- ATP + Lipid A disaccharide <=> Lipid IV(A) + ADP + H+ in the cytosol. Lipid-A 4'-Kinase (EC 2.7.1.130), encoded by paeu:BN889_03330 or amu:Amuc_0575.
- (5R)-5-[(1R)-1-hydroxy-2-(phosphonatooxy)ethyl]-1-O-phosphonato-alpha-D-lyxopyranose + H2O <=> 1-O-phosphonato-D-glycero-alpha-D-manno-heptopyranose + Phosphate in the cytosol. D-Glycero-Alpha-D-Manno-Heptose 1,7-Bisphosphate 7-Phosphohydrolase (EC 3.1.3.83), encoded by amu:Amuc_0413.
- D-Arabinose5-phosphate + H2O + Phosphoenolpyruvate => 3-Deoxy-D-manno-octulosonate8-phosphate + Phosphate in the cytosol. 2-Dehydro-3-deoxy-D-octonate-8-phosphate (EC 2.5.1.55, 4.1.2.16), encoded by amu:Amuc_0676.
- Sedoheptulose7-phosphate <=> D-Glycero-D-manno-heptose7-phosphate in the cytosol. sedoheptulose 7-phosphate isomerase (EC 5.3.1.28), encoded by amu:Amuc_0414.
- ATP + D-Glycero-D-manno-heptose7-phosphate <=> ADP + H+ + D-Glycero-D-manno-heptose1-7-bisphosphate in the cytosol. D-glycero-D-manno-heptose 7-phosphate kinase (EC 2.7.1.167), encoded by agl:PYTT_0088 or amu:Amuc_0415.
- D-Glycero-D-manno-heptose1-7-bisphosphate + H2O <=> D-Glycero-D-manno-heptose1-phosphate + Phosphate in the cytosol. D-Glycero-Beta-D-Manno-Heptose 1,7-Bisphosphate 7-Phosphohydrolase (EC 3.1.3.82), encoded by amu:Amuc_0413.
- ATP + D-Glycero-D-manno-heptose1-phosphate => PPi + ADP-D-glycero-D-manno-heptose in the cytosol. D-glycero-D-manno-hepose 1-phosphate adenyltransferase (EC 2.7.7.70), encoded by agl:PYTT_0088 or amu:Amuc_0415.
- ADP-D-glycero-D-manno-heptose <=> ADP-L-glycero-D-manno-heptose in the cytosol. ADP-D-glycero-D-manno-heptose 6-epimerase (EC 5.1.3.20), encoded by amu:Amuc_0756.
- Sedoheptulose7-phosphate <=> (5R)-5-[(1R)-1-hydroxy-2-(phosphonatooxy)ethyl]-alpha-D-lyxopyranose in the cytosol. D-glycero-alpha-D-manno-heptose 7-phosphate aldose-ketose-isomerase (EC 5.3.1.28), encoded by amu:Amuc_0414.

Subsystem: Lipopolysaccharide biosynthesis